One subsystem of AGORA2 Corynebacterium casei UCMA 3821, a genome-scale metabolic model of Corynebacterium casei UCMA 3821, version 2.01: 30 reactions and 8 genes.

1. 3-hydroxyacyl-CoA dehydratase (3-hydroxyisobutyryl-CoA), EC 4.2.1.17
   2-Methylprop-2-enoyl-CoA + H2O => (S)-3-Hydroxyisobutyryl-CoA  (cytosol)
   Genes: CCAS_RS05305 or CCAS_RS00570 or CCAS_RS05295

2. 2-Methylprop-2-enoyl-CoA (2-Methylbut-2-enoyl-CoA), EC 4.2.1.17
   2-methylcrotonoyl-CoA(4-) + H2O <=> (2S,3S)-3-hydroxy-2-methylbutanoyl-CoA(4-)  (cytosol)
   Genes: CCAS_RS05295 or CCAS_RS00570 or CCAS_RS05305

3. 3-hydroxyacyl-CoA dehydrogenase (2-Methylacetoacetyl-CoA), EC 1.1.1.35
   (2S,3S)-3-hydroxy-2-methylbutanoyl-CoA(4-) + NAD+ <=> 2-methylacetoacetyl-CoA(4-) + H+ + NADH  (cytosol)
   Genes: CCAS_RS07815 and unknown gene

4. Fatty-Acid- Coenzyme A Ligase (Tetradecanoate), EC 6.2.1.3
   ATP + CoA + tetradecanoate (n-C14:0) => AMP + Diphosphate + Tetradecanoyl-CoA (n-C14:0CoA)  (cytosol)
   Genes: CCAS_RS12655 or CCAS_RS06045 or CCAS_RS12650 or CCAS_RS12645

5. C160 Fatty Acid Activation, EC 6.2.1.3
   ATP + CoA + Hexadecanoate (n-C16:0) => AMP + Palmitoyl-CoA (n-C16:0CoA) + Diphosphate  (cytosol)
   Genes: CCAS_RS06045 or CCAS_RS12650 or CCAS_RS12645 or CCAS_RS12655

6. Fatty-Acid- Coenzyme A Ligase (Hexadecenoate)
   ATP + CoA + Hexadecenoate (n-C16:1) <=> AMP + Hexadecenoyl-CoA (n-C16:1CoA) + Diphosphate  (cytosol)
   Genes: CCAS_RS12655 or CCAS_RS06045 or CCAS_RS12650 or CCAS_RS12645

7. C180 Fatty Acid Activation, EC 6.2.1.3
   ATP + CoA + octadecanoate (n-C18:0) => AMP + Diphosphate + Stearoyl-CoA (n-C18:0CoA)  (cytosol)
   Genes: CCAS_RS12655 or CCAS_RS12650 or CCAS_RS12645 or CCAS_RS06045

8. C181 Fatty Acid Activation, EC 6.2.1.3
   ATP + CoA + octadecenoate (n-C18:1) => AMP + Octadecenoyl-CoA (n-C18:1CoA) + Diphosphate  (cytosol)
   Genes: CCAS_RS12655 or CCAS_RS12650 or CCAS_RS12645 or CCAS_RS06045

9. fatty-acid--CoA ligase (ANTEISO15), EC 6.2.1.3
   ATP + CoA + Fatty acid (Anteiso-C15:0) <=> fa4coa,Anteiso-C15:0 CoA Anteisopentadecanoyl-CoA + AMP + Diphosphate  (cytosol)
   Genes: CCAS_RS12655 or CCAS_RS06045 or CCAS_RS12645 or CCAS_RS12650

10. fatty-acid--CoA ligase (ISO14), EC 6.2.1.3
   ATP + CoA + Fatty acid (Iso-C14:0) <=> AMP + fa1coa,Iso-C14:0 CoA Isotetradecanoyl-CoA + Diphosphate  (cytosol)
   Genes: CCAS_RS12645 or CCAS_RS12650 or CCAS_RS06045 or CCAS_RS12655

11. fatty-acid--CoA ligase (ISO15), EC 6.2.1.3
   ATP + CoA + Fatty acid (Iso-C15:0) <=> AMP + fa3coa,Iso-C15:0 CoA Isopentadecanoyl-CoA + Diphosphate  (cytosol)
   Genes: CCAS_RS06045 or CCAS_RS12645 or CCAS_RS12650 or CCAS_RS12655

12. fatty-acid--CoA ligase (ISO16), EC 6.2.1.3
   ATP + CoA + Fatty acid (iso-C16:0) <=> AMP + fa6coa,Iso-C16:0 CoA Isohexadecanoyl-CoA + Diphosphate  (cytosol)
   Genes: CCAS_RS12655 or CCAS_RS06045 or CCAS_RS12650 or CCAS_RS12645

13. 3-hydroxyacyl-CoA dehydrogenase (acetoacetyl-CoA), EC 1.1.1.35
   Acetoacetyl-CoA + H+ + NADH <=> (S)-3-hydroxybutanoyl-CoA(4-) + NAD+  (cytosol)
   Genes: unknown gene and CCAS_RS07815

14. 3-hydroxyacyl-CoA dehydratase (3-hydroxybutanoyl-CoA), EC 4.2.1.17
   (S)-3-hydroxybutanoyl-CoA(4-) <=> crotonoyl-CoA(4-) + H2O  (cytosol)
   Genes: CCAS_RS05305 or CCAS_RS00570 or CCAS_RS05295

15. 3-hydroxyacyl-CoA dehydrogenase (3-oxohexanoyl-CoA), EC 1.1.1.35
   3-Oxohexanoyl-CoA + H+ + NADH <=> (S)-3-Hydroxyhexanoyl-CoA + NAD+  (cytosol)
   Genes: unknown gene and CCAS_RS07815

16. 3-hydroxyacyl-CoA dehydrogenase (3-oxooctanoyl-CoA), EC 1.1.1.35
   3-Oxooctanoyl-CoA + H+ + NADH <=> (S)-3-Hydroxyoctanoyl-CoA + NAD+  (cytosol)
   Genes: unknown gene and CCAS_RS07815

17. 3-hydroxyacyl-CoA dehydratase (3-hydroxyoctanoyl-CoA), EC 4.2.1.17
   (S)-3-Hydroxyoctanoyl-CoA <=> H2O + trans-Oct-2-enoyl-CoA  (cytosol)
   Genes: CCAS_RS05305 or CCAS_RS00570 or CCAS_RS05295

18. 3-hydroxyacyl-CoA dehydrogenase (3-oxodecanoyl-CoA), EC 1.1.1.35
   3-Oxodecanoyl-CoA + H+ + NADH <=> (S)-3-Hydroxydecanoyl-CoA + NAD+  (cytosol)
   Genes: unknown gene and CCAS_RS07815

19. 3-hydroxyacyl-CoA dehydratase (3-hydroxydecanoyl-CoA), EC 4.2.1.17
   (S)-3-Hydroxydecanoyl-CoA <=> trans-Dec-2-enoyl-CoA + H2O  (cytosol)
   Genes: CCAS_RS05295 or CCAS_RS05305 or CCAS_RS00570

20. 3-hydroxyacyl-CoA dehydrogenase (3-oxododecanoyl-CoA), EC 1.1.1.35
   3-Oxododecanoyl-CoA + H+ + NADH <=> (S)-3-Hydroxydodecanoyl-CoA + NAD+  (cytosol)
   Genes: unknown gene and CCAS_RS07815

21. 3-hydroxyacyl-CoA dehydratase (3-hydroxydodecanoyl-CoA), EC 4.2.1.17
   (S)-3-Hydroxydodecanoyl-CoA <=> trans-Dodec-2-enoyl-CoA + H2O  (cytosol)
   Genes: CCAS_RS05305 or CCAS_RS00570 or CCAS_RS05295

22. 3-hydroxyacyl-CoA dehydrogenase (3-oxotetradecanoyl-CoA), EC 1.1.1.35
   3-Oxotetradecanoyl-CoA + H+ + NADH <=> (S)-3-Hydroxytetradecanoyl-CoA + NAD+  (cytosol)
   Genes: CCAS_RS07815 and unknown gene

23. 3-hydroxyacyl-CoA dehydratase (3-hydroxytetradecanoyl-CoA), EC 4.2.1.17
   (S)-3-Hydroxytetradecanoyl-CoA <=> H2O + trans-Tetradec-2-enoyl-CoA  (cytosol)
   Genes: CCAS_RS05295 or CCAS_RS00570 or CCAS_RS05305

24. 3-hydroxyacyl-CoA dehydrogenase (3-oxohexadecanoyl-CoA), EC 1.1.1.35
   3-oxopalmitoyl-CoA(4-) + H+ + NADH <=> (S)-3-Hydroxyhexadecanoyl-CoA + NAD+  (cytosol)
   Genes: unknown gene and CCAS_RS07815

25. 3-hydroxyacyl-CoA dehydratase (3-hydroxyhexadecanoyl-CoA), EC 4.2.1.17
   (S)-3-Hydroxyhexadecanoyl-CoA <=> H2O + trans-Hexadec-2-enoyl-CoA  (cytosol)
   Genes: CCAS_RS05295 or CCAS_RS00570 or CCAS_RS05305

26. 3-hydroxyadipyl-CoA dehydrogenase (NADH), EC 1.1.1.35
   (3S)-3-Hydroxyadipyl-CoA + NAD+ => H+ + NADH + 3-Oxoadipyl-CoA  (cytosol)
   Genes: CCAS_RS07815 and unknown gene

27. b-ketoacyl synthetase (Iso-C17:0), EC 2.3.1.41
   17 H+ + Isovaleryl-CoA + 6 Malonyl-CoA + 12 NADPH => 6 CO2 + 7 CoA + Fatty acid (Iso-C17:0) + 5 H2O + 12 NADP+  (cytosol)

28. fatty-acid--CoA ligase (ISO17), EC 6.2.1.3
   ATP + CoA + Fatty acid (Iso-C17:0) <=> AMP + fa11coa, Iso-C17:0 CoA Isoheptadecanoyl-CoA + Diphosphate  (cytosol)
   Genes: CCAS_RS06045 or CCAS_RS12650 or CCAS_RS12645 or CCAS_RS12655

29. b-ketoacyl synthetase (Anteiso-C17:0), EC 2.3.1.41
   2-methylbutanoyl-CoA(4-) + 17 H+ + 6 Malonyl-CoA + 12 NADPH => 6 CO2 + 7 CoA + Fatty acid (Anteiso-C17:0) + 5 H2O + 12 NADP+  (cytosol)

30. fatty-acid--CoA ligase (ANTEISO17), EC 6.2.1.3
   ATP + CoA + Fatty acid (Anteiso-C17:0) <=> fa12coa,Anteiso-C17:0 CoA Anteisoheptadecanoyl-CoA + AMP + Diphosphate  (cytosol)
   Genes: CCAS_RS12650 or CCAS_RS12645 or CCAS_RS06045 or CCAS_RS12655

Genes: CCAS_RS05305, CCAS_RS00570, CCAS_RS05295, CCAS_RS12655, CCAS_RS06045, CCAS_RS12650, CCAS_RS12645, CCAS_RS07815

Subsystem: Fatty acid synthesis